One subsystem of Model Exported from COBRA Toolbox (emilpaulitz/PCM), a genome-scale metabolic model of Arabidopsis thaliana: 3 reactions and 7 genes.

- [FA0705] CoA 2:0 [Acetyl coenzyme A] + Serine -> CoA + O-Acetyl-L-serine in the chloroplast. acetyl-CoA:L-serine O-acetyltransferase (EC 2.3.1.30), encoded by KIW84_045404 or KIW84_054761.
- O-Acetyl-L-serine + Hydrogen selenide -> Acetate + H+, proton + L-Selenocysteine in the chloroplast. O3-Acetyl-L-serine acetate-lyase (adding hydrogen sulfide) (EC 2.5.1.47), encoded by KIW84_032860 or KIW84_033587 or KIW84_073094 or lcl_JAMSHJ010000007.1_prot_KAI5386820.1_4416.
- H2O, water + L-Selenocystathionine -> Ammonia + Pyruvate + Selenohomocysteine in the chloroplast. selenocystathionine L-homocysteine-lyase (deaminating) (EC 4.4.1.13), encoded by CBL [At3g57050].

Subsystem: MetaCyc:seleno-amino acid biosynthesis (plants)